One subsystem of AGORA2 Streptococcus pneumoniae JJA, a genome-scale metabolic model of Streptococcus pneumoniae JJA, version 2.01: 7 reactions and 6 genes.

1. 5aizc decarboxylase, EC 4.1.1.21
   5-amino-1-(5-phospho-D-ribosyl)imidazole-4-carboxylate + H+ -> 5-amino-1-(5-phospho-D-ribosyl)imidazole + CO2  (cytosol)
   Genes: (SPJ_RS00405 and SPJ_RS00400) or SPJ_RS00405 or SPJ_RS00400

2. Purine-Nucleoside Phosphorylase (Deoxyadenosine), EC 2.4.2.1
   2-deoxyadenosine + phosphate <-> 2-Deoxy-D-ribose 1-phosphate + Adenine  (cytosol)
   Genes: SPJ_RS03850 or SPJ_RS03830

3. Purine-Nucleoside Phosphorylase (Deoxyguanosine), EC 2.4.2.1, 2.4.2.4
   Deoxyguanosine + phosphate <-> 2-Deoxy-D-ribose 1-phosphate + Guanine  (cytosol)
   Genes: SPJ_RS03850 or SPJ_RS03830

4. Purine-Nucleoside Phosphorylase (Deoxyinosine), EC 2.4.2.1, 2.4.2.4
   Deoxyinosine + phosphate <-> 2-Deoxy-D-ribose 1-phosphate + Hypoxanthine  (cytosol)
   Genes: SPJ_RS03830 or SPJ_RS03850

5. Purine-Nucleoside Phosphorylase (Inosine), EC 2.4.2.1, 2.4.2.15
   Inosine + phosphate <-> Hypoxanthine + alpha-D-Ribose 1-phosphate  (cytosol)
   Genes: SPJ_RS03850 or SPJ_RS03830

6. Purine-Nucleoside Phosphorylase (Guanosine), EC 2.4.2.1, 2.4.2.15
   Guanosine + phosphate <-> Guanine + alpha-D-Ribose 1-phosphate  (cytosol)
   Genes: SPJ_RS03850 or SPJ_RS03830

7. xanthine phosphoribosyltransferase, EC 2.4.2.22, 2.4.2.8
   5-Phospho-alpha-D-ribose 1-diphosphate + Xanthine -> Diphosphate + Xanthosine 5-phosphate  (cytosol)
   Genes: SPJ_RS00060 or SPJ_RS08715

Genes: SPJ_RS00405, SPJ_RS00400, SPJ_RS03850, SPJ_RS03830, SPJ_RS00060, SPJ_RS08715

Subsystem: Purine catabolism